One subsystem of Model Exported from COBRA Toolbox (emilpaulitz/PCM), a genome-scale metabolic model of an organism or community that the file does not name: 307 reactions and 2 genes (part 3 of 3).

- [FA0705] CoA 16:3(7Z,10Z,13Z) [(7Z,10Z,13Z)-Hexadecatrienoyl-CoA] [chloroplastMembrane] + [GL0201] DG(18:2(9Z,12Z)/18:2(9Z,12Z)) [chloroplastMembrane] + 0.461925 prot_G00900 [chloroplast] => CoA [chloroplast] + [GL0301] TG(16:3(7Z,10Z,13Z)_18:2(9Z,12Z)_18:2(9Z,12Z)) [plastoglobuli]. phytyl ester synthase (EC 2.3.1.-), encoded by ATTsu_0_3G35850.
- [FA0705] CoA 16:3(7Z,10Z,13Z) [(7Z,10Z,13Z)-Hexadecatrienoyl-CoA] [chloroplastMembrane] + [GL0201] DG(18:3(9Z,12Z,15Z)/18:3(9Z,12Z,15Z)) [chloroplastMembrane] + 0.459252 prot_G00261 [chloroplast] => CoA [chloroplast] + [GL0301] TG(16:3(7Z,10Z,13Z)_18:3(9Z,12Z,15Z)_18:3(9Z,12Z,15Z)) [plastoglobuli]. phytyl ester synthase (EC 2.3.1.-), encoded by ATTsu_0_1G50020.
- [FA0705] CoA 16:3(7Z,10Z,13Z) [(7Z,10Z,13Z)-Hexadecatrienoyl-CoA] [chloroplastMembrane] + [GL0201] DG(18:3(9Z,12Z,15Z)/18:3(9Z,12Z,15Z)) [chloroplastMembrane] + 0.461925 prot_G00900 [chloroplast] => CoA [chloroplast] + [GL0301] TG(16:3(7Z,10Z,13Z)_18:3(9Z,12Z,15Z)_18:3(9Z,12Z,15Z)) [plastoglobuli]. phytyl ester synthase (EC 2.3.1.-), encoded by ATTsu_0_3G35850.
- [FA0706] 18:0-acp [Stearoyl-(acyl-carrier-protein)] [chloroplast] + [GL0201] DG(16:0/16:0) [chloroplastMembrane] + 0.459252 prot_G00261 [chloroplast] => holo-[acyl-carrier-protein] [chloroplast] + [GL0301] TG(16:0/16:0/18:0) [plastoglobuli]. phytyl ester synthase (EC 2.3.1.-), encoded by ATTsu_0_1G50020.
- [FA0706] 18:0-acp [Stearoyl-(acyl-carrier-protein)] [chloroplast] + [GL0201] DG(16:0/16:0) [chloroplastMembrane] + 0.461925 prot_G00900 [chloroplast] => holo-[acyl-carrier-protein] [chloroplast] + [GL0301] TG(16:0/16:0/18:0) [plastoglobuli]. phytyl ester synthase (EC 2.3.1.-), encoded by ATTsu_0_3G35850.
- [FA0706] 18:0-acp [Stearoyl-(acyl-carrier-protein)] [chloroplast] + [GL0201] DG(16:1(7Z)_16:0) [chloroplastMembrane] + 0.459252 prot_G00261 [chloroplast] => holo-[acyl-carrier-protein] [chloroplast] + [GL0301] TG(16:1(7Z)/16:0/18:0) [plastoglobuli]. phytyl ester synthase (EC 2.3.1.-), encoded by ATTsu_0_1G50020.
- [FA0706] 18:0-acp [Stearoyl-(acyl-carrier-protein)] [chloroplast] + [GL0201] DG(16:1(7Z)_16:0) [chloroplastMembrane] + 0.461925 prot_G00900 [chloroplast] => holo-[acyl-carrier-protein] [chloroplast] + [GL0301] TG(16:1(7Z)/16:0/18:0) [plastoglobuli]. phytyl ester synthase (EC 2.3.1.-), encoded by ATTsu_0_3G35850.
- [FA0706] 18:0-acp [Stearoyl-(acyl-carrier-protein)] [chloroplast] + [GL0201] DG(16:1(7Z)/16:1(7Z)) [chloroplastMembrane] + 0.459252 prot_G00261 [chloroplast] => holo-[acyl-carrier-protein] [chloroplast] + [GL0301] TG(16:1(7Z)/16:1(7Z)/18:0) [plastoglobuli]. phytyl ester synthase (EC 2.3.1.-), encoded by ATTsu_0_1G50020.
- [FA0706] 18:0-acp [Stearoyl-(acyl-carrier-protein)] [chloroplast] + [GL0201] DG(16:1(7Z)/16:1(7Z)) [chloroplastMembrane] + 0.461925 prot_G00900 [chloroplast] => holo-[acyl-carrier-protein] [chloroplast] + [GL0301] TG(16:1(7Z)/16:1(7Z)/18:0) [plastoglobuli]. phytyl ester synthase (EC 2.3.1.-), encoded by ATTsu_0_3G35850.
- [FA0706] 16:0-acp [Hexadecanoyl-[acyl-carrier-protein]] [chloroplast] + [GL0201] DG(18:1(9Z)/16:0), prokaryotic [chloroplastMembrane] + 0.459252 prot_G00261 [chloroplast] => holo-[acyl-carrier-protein] [chloroplast] + [GL0301] TG(16:0_16:0_18:1(9Z)) [plastoglobuli]. phytyl ester synthase (EC 2.3.1.-), encoded by ATTsu_0_1G50020.
- [FA0706] 16:0-acp [Hexadecanoyl-[acyl-carrier-protein]] [chloroplast] + [GL0201] DG(18:1(9Z)/16:0), prokaryotic [chloroplastMembrane] + 0.461925 prot_G00900 [chloroplast] => holo-[acyl-carrier-protein] [chloroplast] + [GL0301] TG(16:0_16:0_18:1(9Z)) [plastoglobuli]. phytyl ester synthase (EC 2.3.1.-), encoded by ATTsu_0_3G35850.
- [FA0706] 18:0-acp [Stearoyl-(acyl-carrier-protein)] [chloroplast] + [GL0201] DG(16:1(7Z)_16:2(7Z,10Z)) [chloroplastMembrane] + 0.459252 prot_G00261 [chloroplast] => holo-[acyl-carrier-protein] [chloroplast] + [GL0301] TG(16:1(7Z)/16:2(7Z,10Z)/18:0) [plastoglobuli]. phytyl ester synthase (EC 2.3.1.-), encoded by ATTsu_0_1G50020.
- [FA0706] 18:0-acp [Stearoyl-(acyl-carrier-protein)] [chloroplast] + [GL0201] DG(16:1(7Z)_16:2(7Z,10Z)) [chloroplastMembrane] + 0.461925 prot_G00900 [chloroplast] => holo-[acyl-carrier-protein] [chloroplast] + [GL0301] TG(16:1(7Z)/16:2(7Z,10Z)/18:0) [plastoglobuli]. phytyl ester synthase (EC 2.3.1.-), encoded by ATTsu_0_3G35850.
- [FA0706] 18:0-acp [Stearoyl-(acyl-carrier-protein)] [chloroplast] + [GL0201] DG(16:2(7Z,10Z)/16:2(7Z,10Z)) [chloroplastMembrane] + 0.459252 prot_G00261 [chloroplast] => holo-[acyl-carrier-protein] [chloroplast] + [GL0301] TG(16:2(7Z,10Z)/16:2(7Z,10Z)/18:0) [plastoglobuli]. phytyl ester synthase (EC 2.3.1.-), encoded by ATTsu_0_1G50020.
- [FA0706] 18:0-acp [Stearoyl-(acyl-carrier-protein)] [chloroplast] + [GL0201] DG(16:2(7Z,10Z)/16:2(7Z,10Z)) [chloroplastMembrane] + 0.461925 prot_G00900 [chloroplast] => holo-[acyl-carrier-protein] [chloroplast] + [GL0301] TG(16:2(7Z,10Z)/16:2(7Z,10Z)/18:0) [plastoglobuli]. phytyl ester synthase (EC 2.3.1.-), encoded by ATTsu_0_3G35850.
- [FA0706] 18:0-acp [Stearoyl-(acyl-carrier-protein)] [chloroplast] + [GL0201] DG(18:1(9Z)/16:0), prokaryotic [chloroplastMembrane] + 0.459252 prot_G00261 [chloroplast] => holo-[acyl-carrier-protein] [chloroplast] + [GL0301] TG(18:1(9Z)/16:0/18:0) [plastoglobuli]. phytyl ester synthase (EC 2.3.1.-), encoded by ATTsu_0_1G50020.
- [FA0706] 18:0-acp [Stearoyl-(acyl-carrier-protein)] [chloroplast] + [GL0201] DG(18:1(9Z)/16:0), prokaryotic [chloroplastMembrane] + 0.461925 prot_G00900 [chloroplast] => holo-[acyl-carrier-protein] [chloroplast] + [GL0301] TG(18:1(9Z)/16:0/18:0) [plastoglobuli]. phytyl ester synthase (EC 2.3.1.-), encoded by ATTsu_0_3G35850.
- [FA0706] 18:0-acp [Stearoyl-(acyl-carrier-protein)] [chloroplast] + [GL0201] DG(18:1(9Z)/16:1(7Z)), prokaryotic [chloroplastMembrane] + 0.459252 prot_G00261 [chloroplast] => holo-[acyl-carrier-protein] [chloroplast] + [GL0301] TG(18:1(9Z)/16:1(7Z)/18:0) [plastoglobuli]. phytyl ester synthase (EC 2.3.1.-), encoded by ATTsu_0_1G50020.
- [FA0706] 18:0-acp [Stearoyl-(acyl-carrier-protein)] [chloroplast] + [GL0201] DG(18:1(9Z)/16:1(7Z)), prokaryotic [chloroplastMembrane] + 0.461925 prot_G00900 [chloroplast] => holo-[acyl-carrier-protein] [chloroplast] + [GL0301] TG(18:1(9Z)/16:1(7Z)/18:0) [plastoglobuli]. phytyl ester synthase (EC 2.3.1.-), encoded by ATTsu_0_3G35850.
- [FA0706] 18:0-acp [Stearoyl-(acyl-carrier-protein)] [chloroplast] + [GL0201] DG(16:0/18:3(9Z,12Z,15Z)), eukaryotic [chloroplastMembrane] + 0.459252 prot_G00261 [chloroplast] => holo-[acyl-carrier-protein] [chloroplast] + [GL0301] TG(16:0/18:3(9Z,12Z,15Z)/18:0) [plastoglobuli]. phytyl ester synthase (EC 2.3.1.-), encoded by ATTsu_0_1G50020.
- [FA0706] 18:0-acp [Stearoyl-(acyl-carrier-protein)] [chloroplast] + [GL0201] DG(16:0/18:3(9Z,12Z,15Z)), eukaryotic [chloroplastMembrane] + 0.461925 prot_G00900 [chloroplast] => holo-[acyl-carrier-protein] [chloroplast] + [GL0301] TG(16:0/18:3(9Z,12Z,15Z)/18:0) [plastoglobuli]. phytyl ester synthase (EC 2.3.1.-), encoded by ATTsu_0_3G35850.
- [FA0706] 18:0-acp [Stearoyl-(acyl-carrier-protein)] [chloroplast] + [GL0201] DG(18:1(9Z)/16:2(7Z,10Z)), prokaryotic [chloroplastMembrane] + 0.459252 prot_G00261 [chloroplast] => holo-[acyl-carrier-protein] [chloroplast] + [GL0301] TG(18:1(9Z)/16:2(7Z,10Z)/18:0) [plastoglobuli]. phytyl ester synthase (EC 2.3.1.-), encoded by ATTsu_0_1G50020.
- [FA0706] 18:0-acp [Stearoyl-(acyl-carrier-protein)] [chloroplast] + [GL0201] DG(18:1(9Z)/16:2(7Z,10Z)), prokaryotic [chloroplastMembrane] + 0.461925 prot_G00900 [chloroplast] => holo-[acyl-carrier-protein] [chloroplast] + [GL0301] TG(18:1(9Z)/16:2(7Z,10Z)/18:0) [plastoglobuli]. phytyl ester synthase (EC 2.3.1.-), encoded by ATTsu_0_3G35850.
- [FA0706] 18:0-acp [Stearoyl-(acyl-carrier-protein)] [chloroplast] + [GL0201] DG(18:2(9Z,12Z)/16:2(7Z,10Z)), prokaryotic [chloroplastMembrane] + 0.459252 prot_G00261 [chloroplast] => holo-[acyl-carrier-protein] [chloroplast] + [GL0301] TG(18:2(9Z,12Z)/16:2(7Z,10Z)/18:0) [plastoglobuli]. phytyl ester synthase (EC 2.3.1.-), encoded by ATTsu_0_1G50020.
- [FA0706] 18:0-acp [Stearoyl-(acyl-carrier-protein)] [chloroplast] + [GL0201] DG(18:2(9Z,12Z)/16:2(7Z,10Z)), prokaryotic [chloroplastMembrane] + 0.461925 prot_G00900 [chloroplast] => holo-[acyl-carrier-protein] [chloroplast] + [GL0301] TG(18:2(9Z,12Z)/16:2(7Z,10Z)/18:0) [plastoglobuli]. phytyl ester synthase (EC 2.3.1.-), encoded by ATTsu_0_3G35850.
- [FA0706] 18:0-acp [Stearoyl-(acyl-carrier-protein)] [chloroplast] + [GL0201] DG(18:2(9Z,12Z)/16:3(7Z,10Z,13Z)), prokaryotic [chloroplastMembrane] + 0.459252 prot_G00261 [chloroplast] => holo-[acyl-carrier-protein] [chloroplast] + [GL0301] TG(18:2(9Z,12Z)/16:3(7Z,10Z,13Z)/18:0) [plastoglobuli]. phytyl ester synthase (EC 2.3.1.-), encoded by ATTsu_0_1G50020.
- [FA0706] 18:0-acp [Stearoyl-(acyl-carrier-protein)] [chloroplast] + [GL0201] DG(18:2(9Z,12Z)/16:3(7Z,10Z,13Z)), prokaryotic [chloroplastMembrane] + 0.461925 prot_G00900 [chloroplast] => holo-[acyl-carrier-protein] [chloroplast] + [GL0301] TG(18:2(9Z,12Z)/16:3(7Z,10Z,13Z)/18:0) [plastoglobuli]. phytyl ester synthase (EC 2.3.1.-), encoded by ATTsu_0_3G35850.
- [FA0706] 16:0-acp [Hexadecanoyl-[acyl-carrier-protein]] [chloroplast] + [GL0201] DG(18:1(9Z)/16:1(7Z)), prokaryotic [chloroplastMembrane] + 0.459252 prot_G00261 [chloroplast] => holo-[acyl-carrier-protein] [chloroplast] + [GL0301] TG(16:0_16:1(7Z)_18:1(9Z)) [plastoglobuli]. phytyl ester synthase (EC 2.3.1.-), encoded by ATTsu_0_1G50020.
- [FA0706] 16:0-acp [Hexadecanoyl-[acyl-carrier-protein]] [chloroplast] + [GL0201] DG(18:1(9Z)/16:1(7Z)), prokaryotic [chloroplastMembrane] + 0.461925 prot_G00900 [chloroplast] => holo-[acyl-carrier-protein] [chloroplast] + [GL0301] TG(16:0_16:1(7Z)_18:1(9Z)) [plastoglobuli]. phytyl ester synthase (EC 2.3.1.-), encoded by ATTsu_0_3G35850.
- [FA0706] 18:0-acp [Stearoyl-(acyl-carrier-protein)] [chloroplast] + [GL0201] DG(18:3(9Z,12Z,15Z)/16:2(7Z,10Z)), prokaryotic [chloroplastMembrane] + 0.459252 prot_G00261 [chloroplast] => holo-[acyl-carrier-protein] [chloroplast] + [GL0301] TG(18:3(9Z,12Z,15Z)/16:2(7Z,10Z)/18:0) [plastoglobuli]. phytyl ester synthase (EC 2.3.1.-), encoded by ATTsu_0_1G50020.
- [FA0706] 18:0-acp [Stearoyl-(acyl-carrier-protein)] [chloroplast] + [GL0201] DG(18:3(9Z,12Z,15Z)/16:2(7Z,10Z)), prokaryotic [chloroplastMembrane] + 0.461925 prot_G00900 [chloroplast] => holo-[acyl-carrier-protein] [chloroplast] + [GL0301] TG(18:3(9Z,12Z,15Z)/16:2(7Z,10Z)/18:0) [plastoglobuli]. phytyl ester synthase (EC 2.3.1.-), encoded by ATTsu_0_3G35850.
- [FA0706] 18:0-acp [Stearoyl-(acyl-carrier-protein)] [chloroplast] + [GL0201] DG(18:3(9Z,12Z,15Z)/16:3(7Z,10Z,13Z)), prokaryotic [chloroplastMembrane] + 0.459252 prot_G00261 [chloroplast] => holo-[acyl-carrier-protein] [chloroplast] + [GL0301] TG(18:3(9Z,12Z,15Z)/16:3(7Z,10Z,13Z)/18:0) [plastoglobuli]. phytyl ester synthase (EC 2.3.1.-), encoded by ATTsu_0_1G50020.
- [FA0706] 18:0-acp [Stearoyl-(acyl-carrier-protein)] [chloroplast] + [GL0201] DG(18:3(9Z,12Z,15Z)/16:3(7Z,10Z,13Z)), prokaryotic [chloroplastMembrane] + 0.461925 prot_G00900 [chloroplast] => holo-[acyl-carrier-protein] [chloroplast] + [GL0301] TG(18:3(9Z,12Z,15Z)/16:3(7Z,10Z,13Z)/18:0) [plastoglobuli]. phytyl ester synthase (EC 2.3.1.-), encoded by ATTsu_0_3G35850.
- [FA0706] 18:0-acp [Stearoyl-(acyl-carrier-protein)] [chloroplast] + [GL0201] DG(18:1(9Z)_18:2(9Z,12Z)) [chloroplastMembrane] + 0.459252 prot_G00261 [chloroplast] => holo-[acyl-carrier-protein] [chloroplast] + [GL0301] TG(18:1(9Z)/18:2(9Z,12Z)/18:0) [plastoglobuli]. phytyl ester synthase (EC 2.3.1.-), encoded by ATTsu_0_1G50020.
- [FA0706] 18:0-acp [Stearoyl-(acyl-carrier-protein)] [chloroplast] + [GL0201] DG(18:1(9Z)_18:2(9Z,12Z)) [chloroplastMembrane] + 0.461925 prot_G00900 [chloroplast] => holo-[acyl-carrier-protein] [chloroplast] + [GL0301] TG(18:1(9Z)/18:2(9Z,12Z)/18:0) [plastoglobuli]. phytyl ester synthase (EC 2.3.1.-), encoded by ATTsu_0_3G35850.
- [FA0706] 18:0-acp [Stearoyl-(acyl-carrier-protein)] [chloroplast] + [GL0201] DG(18:2(9Z,12Z)/18:2(9Z,12Z)) [chloroplastMembrane] + 0.459252 prot_G00261 [chloroplast] => holo-[acyl-carrier-protein] [chloroplast] + [GL0301] TG(18:2(9Z,12Z)/18:2(9Z,12Z)/18:0) [plastoglobuli]. phytyl ester synthase (EC 2.3.1.-), encoded by ATTsu_0_1G50020.
- [FA0706] 18:0-acp [Stearoyl-(acyl-carrier-protein)] [chloroplast] + [GL0201] DG(18:2(9Z,12Z)/18:2(9Z,12Z)) [chloroplastMembrane] + 0.461925 prot_G00900 [chloroplast] => holo-[acyl-carrier-protein] [chloroplast] + [GL0301] TG(18:2(9Z,12Z)/18:2(9Z,12Z)/18:0) [plastoglobuli]. phytyl ester synthase (EC 2.3.1.-), encoded by ATTsu_0_3G35850.
- [FA0706] 18:0-acp [Stearoyl-(acyl-carrier-protein)] [chloroplast] + [GL0201] DG(18:3(9Z,12Z,15Z)/18:3(9Z,12Z,15Z)) [chloroplastMembrane] + 0.459252 prot_G00261 [chloroplast] => holo-[acyl-carrier-protein] [chloroplast] + [GL0301] TG(18:3(9Z,12Z,15Z)/18:3(9Z,12Z,15Z)/18:0) [plastoglobuli]. phytyl ester synthase (EC 2.3.1.-), encoded by ATTsu_0_1G50020.
- [FA0706] 18:0-acp [Stearoyl-(acyl-carrier-protein)] [chloroplast] + [GL0201] DG(18:3(9Z,12Z,15Z)/18:3(9Z,12Z,15Z)) [chloroplastMembrane] + 0.461925 prot_G00900 [chloroplast] => holo-[acyl-carrier-protein] [chloroplast] + [GL0301] TG(18:3(9Z,12Z,15Z)/18:3(9Z,12Z,15Z)/18:0) [plastoglobuli]. phytyl ester synthase (EC 2.3.1.-), encoded by ATTsu_0_3G35850.
- [FA0706] 18:1(9Z)-acp [Oleoyl-(acyl-carrier-protein)] [chloroplast] + [GL0201] DG(16:0/16:0) [chloroplastMembrane] + 0.459252 prot_G00261 [chloroplast] => holo-[acyl-carrier-protein] [chloroplast] + [GL0301] TG(16:0_16:0_18:1(9Z)) [plastoglobuli]. phytyl ester synthase (EC 2.3.1.-), encoded by ATTsu_0_1G50020.
- [FA0706] 18:1(9Z)-acp [Oleoyl-(acyl-carrier-protein)] [chloroplast] + [GL0201] DG(16:0/16:0) [chloroplastMembrane] + 0.461925 prot_G00900 [chloroplast] => holo-[acyl-carrier-protein] [chloroplast] + [GL0301] TG(16:0_16:0_18:1(9Z)) [plastoglobuli]. phytyl ester synthase (EC 2.3.1.-), encoded by ATTsu_0_3G35850.
- [FA0706] 18:1(9Z)-acp [Oleoyl-(acyl-carrier-protein)] [chloroplast] + [GL0201] DG(16:1(7Z)_16:0) [chloroplastMembrane] + 0.459252 prot_G00261 [chloroplast] => holo-[acyl-carrier-protein] [chloroplast] + [GL0301] TG(16:0_16:1(7Z)_18:1(9Z)) [plastoglobuli]. phytyl ester synthase (EC 2.3.1.-), encoded by ATTsu_0_1G50020.
- [FA0706] 18:1(9Z)-acp [Oleoyl-(acyl-carrier-protein)] [chloroplast] + [GL0201] DG(16:1(7Z)_16:0) [chloroplastMembrane] + 0.461925 prot_G00900 [chloroplast] => holo-[acyl-carrier-protein] [chloroplast] + [GL0301] TG(16:0_16:1(7Z)_18:1(9Z)) [plastoglobuli]. phytyl ester synthase (EC 2.3.1.-), encoded by ATTsu_0_3G35850.
- [FA0706] 18:1(9Z)-acp [Oleoyl-(acyl-carrier-protein)] [chloroplast] + [GL0201] DG(16:1(7Z)/16:1(7Z)) [chloroplastMembrane] + 0.459252 prot_G00261 [chloroplast] => holo-[acyl-carrier-protein] [chloroplast] + [GL0301] TG(16:1(7Z)_16:1(7Z)_18:1(9Z)) [plastoglobuli]. phytyl ester synthase (EC 2.3.1.-), encoded by ATTsu_0_1G50020.
- [FA0706] 18:1(9Z)-acp [Oleoyl-(acyl-carrier-protein)] [chloroplast] + [GL0201] DG(16:1(7Z)/16:1(7Z)) [chloroplastMembrane] + 0.461925 prot_G00900 [chloroplast] => holo-[acyl-carrier-protein] [chloroplast] + [GL0301] TG(16:1(7Z)_16:1(7Z)_18:1(9Z)) [plastoglobuli]. phytyl ester synthase (EC 2.3.1.-), encoded by ATTsu_0_3G35850.
- [FA0706] 18:1(9Z)-acp [Oleoyl-(acyl-carrier-protein)] [chloroplast] + [GL0201] DG(16:1(7Z)_16:2(7Z,10Z)) [chloroplastMembrane] + 0.459252 prot_G00261 [chloroplast] => holo-[acyl-carrier-protein] [chloroplast] + [GL0301] TG(16:1(7Z)_16:2(7Z,10Z)_18:1(9Z)) [plastoglobuli]. phytyl ester synthase (EC 2.3.1.-), encoded by ATTsu_0_1G50020.
- [FA0706] 18:1(9Z)-acp [Oleoyl-(acyl-carrier-protein)] [chloroplast] + [GL0201] DG(16:1(7Z)_16:2(7Z,10Z)) [chloroplastMembrane] + 0.461925 prot_G00900 [chloroplast] => holo-[acyl-carrier-protein] [chloroplast] + [GL0301] TG(16:1(7Z)_16:2(7Z,10Z)_18:1(9Z)) [plastoglobuli]. phytyl ester synthase (EC 2.3.1.-), encoded by ATTsu_0_3G35850.
- [FA0706] 16:0-acp [Hexadecanoyl-[acyl-carrier-protein]] [chloroplast] + [GL0201] DG(16:0/18:3(9Z,12Z,15Z)), eukaryotic [chloroplastMembrane] + 0.459252 prot_G00261 [chloroplast] => holo-[acyl-carrier-protein] [chloroplast] + [GL0301] TG(16:0_16:0_18:3(9Z,12Z,15Z)) [plastoglobuli]. phytyl ester synthase (EC 2.3.1.-), encoded by ATTsu_0_1G50020.
- [FA0706] 16:0-acp [Hexadecanoyl-[acyl-carrier-protein]] [chloroplast] + [GL0201] DG(16:0/18:3(9Z,12Z,15Z)), eukaryotic [chloroplastMembrane] + 0.461925 prot_G00900 [chloroplast] => holo-[acyl-carrier-protein] [chloroplast] + [GL0301] TG(16:0_16:0_18:3(9Z,12Z,15Z)) [plastoglobuli]. phytyl ester synthase (EC 2.3.1.-), encoded by ATTsu_0_3G35850.
- [GL0501] MGDG(16:2(7Z,10Z)/16:3(7Z,10Z,13Z)) [chloroplastMembrane] + [GL0501] MGDG(18:3(9Z,12Z,15Z)/16:2(7Z,10Z)), prokaryotic [chloroplastMembrane] + 0.447799 prot_standard [chloroplast] => [GL0201] DG(16:2(7Z,10Z)/16:3(7Z,10Z,13Z)) [chloroplastMembrane] + [GL0501] DGDG(18:3(9Z,12Z,15Z)/16:2(7Z,10Z)), prokaryotic [chloroplastMembrane]. galactolipid galactosyltransferase (EC 2.4.1.184), no gene assigned.
- [FA0706] 18:1(9Z)-acp [Oleoyl-(acyl-carrier-protein)] [chloroplast] + [GL0201] DG(16:2(7Z,10Z)/16:3(7Z,10Z,13Z)) [chloroplastMembrane] + 0.459252 prot_G00261 [chloroplast] => holo-[acyl-carrier-protein] [chloroplast] + [GL0301] TG(16:2(7Z,10Z)_16:3(7Z,10Z,13Z)_18:1(9Z)) [plastoglobuli]. phytyl ester synthase (EC 2.3.1.-), encoded by ATTsu_0_1G50020.
- [FA0706] 18:1(9Z)-acp [Oleoyl-(acyl-carrier-protein)] [chloroplast] + [GL0201] DG(16:2(7Z,10Z)/16:3(7Z,10Z,13Z)) [chloroplastMembrane] + 0.461925 prot_G00900 [chloroplast] => holo-[acyl-carrier-protein] [chloroplast] + [GL0301] TG(16:2(7Z,10Z)_16:3(7Z,10Z,13Z)_18:1(9Z)) [plastoglobuli]. phytyl ester synthase (EC 2.3.1.-), encoded by ATTsu_0_3G35850.
- [FA0705] CoA 18:2(9Z,12Z) [Linoleoyl-CoA] [chloroplastMembrane] + [GL0201] DG(16:2(7Z,10Z)/16:3(7Z,10Z,13Z)) [chloroplastMembrane] + 0.459252 prot_G00261 [chloroplast] => CoA [chloroplast] + [GL0301] TG(16:2(7Z,10Z)_16:3(7Z,10Z,13Z)_18:2(9Z,12Z)) [plastoglobuli]. phytyl ester synthase (EC 2.3.1.-), encoded by ATTsu_0_1G50020.
- [FA0705] CoA 18:2(9Z,12Z) [Linoleoyl-CoA] [chloroplastMembrane] + [GL0201] DG(16:2(7Z,10Z)/16:3(7Z,10Z,13Z)) [chloroplastMembrane] + 0.461925 prot_G00900 [chloroplast] => CoA [chloroplast] + [GL0301] TG(16:2(7Z,10Z)_16:3(7Z,10Z,13Z)_18:2(9Z,12Z)) [plastoglobuli]. phytyl ester synthase (EC 2.3.1.-), encoded by ATTsu_0_3G35850.
- [FA0705] CoA 18:3(9Z,12Z,15Z) [Linolenoyl-CoA] [chloroplastMembrane] + [GL0201] DG(16:2(7Z,10Z)/16:3(7Z,10Z,13Z)) [chloroplastMembrane] + 0.459252 prot_G00261 [chloroplast] => CoA [chloroplast] + [GL0301] TG(16:2(7Z,10Z)_16:3(7Z,10Z,13Z)_18:3(9Z,12Z,15Z)) [plastoglobuli]. phytyl ester synthase (EC 2.3.1.-), encoded by ATTsu_0_1G50020.
- [FA0705] CoA 18:3(9Z,12Z,15Z) [Linolenoyl-CoA] [chloroplastMembrane] + [GL0201] DG(16:2(7Z,10Z)/16:3(7Z,10Z,13Z)) [chloroplastMembrane] + 0.461925 prot_G00900 [chloroplast] => CoA [chloroplast] + [GL0301] TG(16:2(7Z,10Z)_16:3(7Z,10Z,13Z)_18:3(9Z,12Z,15Z)) [plastoglobuli]. phytyl ester synthase (EC 2.3.1.-), encoded by ATTsu_0_3G35850.
- [FA0705] CoA 16:1(7Z) [cis-hexadec-7-enoyl-CoA] [chloroplastMembrane] + [GL0201] DG(16:2(7Z,10Z)/16:3(7Z,10Z,13Z)) [chloroplastMembrane] + 0.459252 prot_G00261 [chloroplast] => CoA [chloroplast] + [GL0301] TG(16:1(7Z)_16:2(7Z,10Z)_16:3(7Z,10Z,13Z)) [plastoglobuli]. phytyl ester synthase (EC 2.3.1.-), encoded by ATTsu_0_1G50020.
- [FA0705] CoA 16:1(7Z) [cis-hexadec-7-enoyl-CoA] [chloroplastMembrane] + [GL0201] DG(16:2(7Z,10Z)/16:3(7Z,10Z,13Z)) [chloroplastMembrane] + 0.461925 prot_G00900 [chloroplast] => CoA [chloroplast] + [GL0301] TG(16:1(7Z)_16:2(7Z,10Z)_16:3(7Z,10Z,13Z)) [plastoglobuli]. phytyl ester synthase (EC 2.3.1.-), encoded by ATTsu_0_3G35850.
- [FA0705] CoA 16:2(7Z,10Z) [(7Z,10Z)-Hexadecadienoyl-CoA] [chloroplastMembrane] + [GL0201] DG(16:2(7Z,10Z)/16:3(7Z,10Z,13Z)) [chloroplastMembrane] + 0.459252 prot_G00261 [chloroplast] => CoA [chloroplast] + [GL0301] TG(16:2(7Z,10Z)_16:2(7Z,10Z)_16:3(7Z,10Z,13Z)) [plastoglobuli]. phytyl ester synthase (EC 2.3.1.-), encoded by ATTsu_0_1G50020.
- [FA0705] CoA 16:2(7Z,10Z) [(7Z,10Z)-Hexadecadienoyl-CoA] [chloroplastMembrane] + [GL0201] DG(16:2(7Z,10Z)/16:3(7Z,10Z,13Z)) [chloroplastMembrane] + 0.461925 prot_G00900 [chloroplast] => CoA [chloroplast] + [GL0301] TG(16:2(7Z,10Z)_16:2(7Z,10Z)_16:3(7Z,10Z,13Z)) [plastoglobuli]. phytyl ester synthase (EC 2.3.1.-), encoded by ATTsu_0_3G35850.
- [FA0705] CoA 16:3(7Z,10Z,13Z) [(7Z,10Z,13Z)-Hexadecatrienoyl-CoA] [chloroplastMembrane] + [GL0201] DG(16:2(7Z,10Z)/16:3(7Z,10Z,13Z)) [chloroplastMembrane] + 0.459252 prot_G00261 [chloroplast] => CoA [chloroplast] + [GL0301] TG(16:2(7Z,10Z)/16:3(7Z,10Z,13Z)/16:3(7Z,10Z,13Z)) [plastoglobuli]. phytyl ester synthase (EC 2.3.1.-), encoded by ATTsu_0_1G50020.
- [FA0705] CoA 16:3(7Z,10Z,13Z) [(7Z,10Z,13Z)-Hexadecatrienoyl-CoA] [chloroplastMembrane] + [GL0201] DG(16:2(7Z,10Z)/16:3(7Z,10Z,13Z)) [chloroplastMembrane] + 0.461925 prot_G00900 [chloroplast] => CoA [chloroplast] + [GL0301] TG(16:2(7Z,10Z)/16:3(7Z,10Z,13Z)/16:3(7Z,10Z,13Z)) [plastoglobuli]. phytyl ester synthase (EC 2.3.1.-), encoded by ATTsu_0_3G35850.
- [FA0706] 16:0-acp [Hexadecanoyl-[acyl-carrier-protein]] [chloroplast] + [GL0201] DG(16:2(7Z,10Z)/16:3(7Z,10Z,13Z)) [chloroplastMembrane] + 0.459252 prot_G00261 [chloroplast] => holo-[acyl-carrier-protein] [chloroplast] + [GL0301] TG(16:2(7Z,10Z)/16:3(7Z,10Z,13Z)/16:0) [plastoglobuli]. phytyl ester synthase (EC 2.3.1.-), encoded by ATTsu_0_1G50020.
- [FA0706] 16:0-acp [Hexadecanoyl-[acyl-carrier-protein]] [chloroplast] + [GL0201] DG(16:2(7Z,10Z)/16:3(7Z,10Z,13Z)) [chloroplastMembrane] + 0.461925 prot_G00900 [chloroplast] => holo-[acyl-carrier-protein] [chloroplast] + [GL0301] TG(16:2(7Z,10Z)/16:3(7Z,10Z,13Z)/16:0) [plastoglobuli]. phytyl ester synthase (EC 2.3.1.-), encoded by ATTsu_0_3G35850.
- [FA0706] 18:0-acp [Stearoyl-(acyl-carrier-protein)] [chloroplast] + [GL0201] DG(16:2(7Z,10Z)/16:3(7Z,10Z,13Z)) [chloroplastMembrane] + 0.459252 prot_G00261 [chloroplast] => holo-[acyl-carrier-protein] [chloroplast] + [GL0301] TG(16:2(7Z,10Z)/16:3(7Z,10Z,13Z)/18:0) [plastoglobuli]. phytyl ester synthase (EC 2.3.1.-), encoded by ATTsu_0_1G50020.
- [FA0706] 18:0-acp [Stearoyl-(acyl-carrier-protein)] [chloroplast] + [GL0201] DG(16:2(7Z,10Z)/16:3(7Z,10Z,13Z)) [chloroplastMembrane] + 0.461925 prot_G00900 [chloroplast] => holo-[acyl-carrier-protein] [chloroplast] + [GL0301] TG(16:2(7Z,10Z)/16:3(7Z,10Z,13Z)/18:0) [plastoglobuli]. phytyl ester synthase (EC 2.3.1.-), encoded by ATTsu_0_3G35850.
- [GL0501] MGDG(16:2(7Z,10Z)/16:3(7Z,10Z,13Z)) [chloroplastMembrane] + [GL0501] MGDG(18:2(9Z,12Z)_18:3(9Z,12Z,15Z)) [chloroplastMembrane] + 0.447799 prot_standard [chloroplast] => [GL0201] DG(18:2(9Z,12Z)_18:3(9Z,12Z,15Z)) [chloroplastMembrane] + [GL0501] DGDG(16:2(7Z,10Z)/16:3(7Z,10Z,13Z)) [chloroplastMembrane]. galactolipid galactosyltransferase (EC 2.4.1.184), no gene assigned.
- [FA0706] 18:1(9Z)-acp [Oleoyl-(acyl-carrier-protein)] [chloroplast] + [GL0201] DG(18:2(9Z,12Z)_18:3(9Z,12Z,15Z)) [chloroplastMembrane] + 0.459252 prot_G00261 [chloroplast] => holo-[acyl-carrier-protein] [chloroplast] + [GL0301] TG(18:1(9Z)_18:2(9Z,12Z)_18:3(9Z,12Z,15Z)) [plastoglobuli]. phytyl ester synthase (EC 2.3.1.-), encoded by ATTsu_0_1G50020.
- [FA0706] 18:1(9Z)-acp [Oleoyl-(acyl-carrier-protein)] [chloroplast] + [GL0201] DG(18:2(9Z,12Z)_18:3(9Z,12Z,15Z)) [chloroplastMembrane] + 0.461925 prot_G00900 [chloroplast] => holo-[acyl-carrier-protein] [chloroplast] + [GL0301] TG(18:1(9Z)_18:2(9Z,12Z)_18:3(9Z,12Z,15Z)) [plastoglobuli]. phytyl ester synthase (EC 2.3.1.-), encoded by ATTsu_0_3G35850.
- [FA0705] CoA 18:2(9Z,12Z) [Linoleoyl-CoA] [chloroplastMembrane] + [GL0201] DG(18:2(9Z,12Z)_18:3(9Z,12Z,15Z)) [chloroplastMembrane] + 0.459252 prot_G00261 [chloroplast] => CoA [chloroplast] + [GL0301] TG(18:2(9Z,12Z)_18:2(9Z,12Z)_18:3(9Z,12Z,15Z)) [plastoglobuli]. phytyl ester synthase (EC 2.3.1.-), encoded by ATTsu_0_1G50020.
- [FA0705] CoA 18:2(9Z,12Z) [Linoleoyl-CoA] [chloroplastMembrane] + [GL0201] DG(18:2(9Z,12Z)_18:3(9Z,12Z,15Z)) [chloroplastMembrane] + 0.461925 prot_G00900 [chloroplast] => CoA [chloroplast] + [GL0301] TG(18:2(9Z,12Z)_18:2(9Z,12Z)_18:3(9Z,12Z,15Z)) [plastoglobuli]. phytyl ester synthase (EC 2.3.1.-), encoded by ATTsu_0_3G35850.
- [FA0705] CoA 18:3(9Z,12Z,15Z) [Linolenoyl-CoA] [chloroplastMembrane] + [GL0201] DG(18:2(9Z,12Z)_18:3(9Z,12Z,15Z)) [chloroplastMembrane] + 0.459252 prot_G00261 [chloroplast] => CoA [chloroplast] + [GL0301] TG(18:2(9Z,12Z)_18:3(9Z,12Z,15Z)_18:3(9Z,12Z,15Z)) [plastoglobuli]. phytyl ester synthase (EC 2.3.1.-), encoded by ATTsu_0_1G50020.
- [FA0705] CoA 18:3(9Z,12Z,15Z) [Linolenoyl-CoA] [chloroplastMembrane] + [GL0201] DG(18:2(9Z,12Z)_18:3(9Z,12Z,15Z)) [chloroplastMembrane] + 0.461925 prot_G00900 [chloroplast] => CoA [chloroplast] + [GL0301] TG(18:2(9Z,12Z)_18:3(9Z,12Z,15Z)_18:3(9Z,12Z,15Z)) [plastoglobuli]. phytyl ester synthase (EC 2.3.1.-), encoded by ATTsu_0_3G35850.
- [FA0706] 16:0-acp [Hexadecanoyl-[acyl-carrier-protein]] [chloroplast] + [GL0201] DG(18:2(9Z,12Z)_18:3(9Z,12Z,15Z)) [chloroplastMembrane] + 0.459252 prot_G00261 [chloroplast] => holo-[acyl-carrier-protein] [chloroplast] + [GL0301] TG(16:0_18:2(9Z,12Z)_18:3(9Z,12Z,15Z)) [plastoglobuli]. phytyl ester synthase (EC 2.3.1.-), encoded by ATTsu_0_1G50020.
- [FA0706] 16:0-acp [Hexadecanoyl-[acyl-carrier-protein]] [chloroplast] + [GL0201] DG(18:2(9Z,12Z)_18:3(9Z,12Z,15Z)) [chloroplastMembrane] + 0.461925 prot_G00900 [chloroplast] => holo-[acyl-carrier-protein] [chloroplast] + [GL0301] TG(16:0_18:2(9Z,12Z)_18:3(9Z,12Z,15Z)) [plastoglobuli]. phytyl ester synthase (EC 2.3.1.-), encoded by ATTsu_0_3G35850.
- [FA0705] CoA 16:1(7Z) [cis-hexadec-7-enoyl-CoA] [chloroplastMembrane] + [GL0201] DG(18:2(9Z,12Z)_18:3(9Z,12Z,15Z)) [chloroplastMembrane] + 0.459252 prot_G00261 [chloroplast] => CoA [chloroplast] + [GL0301] TG(16:1(7Z)_18:2(9Z,12Z)_18:3(9Z,12Z,15Z)) [plastoglobuli]. phytyl ester synthase (EC 2.3.1.-), encoded by ATTsu_0_1G50020.
- [FA0705] CoA 16:1(7Z) [cis-hexadec-7-enoyl-CoA] [chloroplastMembrane] + [GL0201] DG(18:2(9Z,12Z)_18:3(9Z,12Z,15Z)) [chloroplastMembrane] + 0.461925 prot_G00900 [chloroplast] => CoA [chloroplast] + [GL0301] TG(16:1(7Z)_18:2(9Z,12Z)_18:3(9Z,12Z,15Z)) [plastoglobuli]. phytyl ester synthase (EC 2.3.1.-), encoded by ATTsu_0_3G35850.
- [FA0705] CoA 16:2(7Z,10Z) [(7Z,10Z)-Hexadecadienoyl-CoA] [chloroplastMembrane] + [GL0201] DG(18:2(9Z,12Z)_18:3(9Z,12Z,15Z)) [chloroplastMembrane] + 0.459252 prot_G00261 [chloroplast] => CoA [chloroplast] + [GL0301] TG(16:2(7Z,10Z)_18:2(9Z,12Z)_18:3(9Z,12Z,15Z)) [plastoglobuli]. phytyl ester synthase (EC 2.3.1.-), encoded by ATTsu_0_1G50020.
- [FA0705] CoA 16:2(7Z,10Z) [(7Z,10Z)-Hexadecadienoyl-CoA] [chloroplastMembrane] + [GL0201] DG(18:2(9Z,12Z)_18:3(9Z,12Z,15Z)) [chloroplastMembrane] + 0.461925 prot_G00900 [chloroplast] => CoA [chloroplast] + [GL0301] TG(16:2(7Z,10Z)_18:2(9Z,12Z)_18:3(9Z,12Z,15Z)) [plastoglobuli]. phytyl ester synthase (EC 2.3.1.-), encoded by ATTsu_0_3G35850.
- [FA0705] CoA 16:3(7Z,10Z,13Z) [(7Z,10Z,13Z)-Hexadecatrienoyl-CoA] [chloroplastMembrane] + [GL0201] DG(18:2(9Z,12Z)_18:3(9Z,12Z,15Z)) [chloroplastMembrane] + 0.459252 prot_G00261 [chloroplast] => CoA [chloroplast] + [GL0301] TG(16:3(7Z,10Z,13Z)_18:2(9Z,12Z)_18:3(9Z,12Z,15Z)) [plastoglobuli]. phytyl ester synthase (EC 2.3.1.-), encoded by ATTsu_0_1G50020.
- [FA0705] CoA 16:3(7Z,10Z,13Z) [(7Z,10Z,13Z)-Hexadecatrienoyl-CoA] [chloroplastMembrane] + [GL0201] DG(18:2(9Z,12Z)_18:3(9Z,12Z,15Z)) [chloroplastMembrane] + 0.461925 prot_G00900 [chloroplast] => CoA [chloroplast] + [GL0301] TG(16:3(7Z,10Z,13Z)_18:2(9Z,12Z)_18:3(9Z,12Z,15Z)) [plastoglobuli]. phytyl ester synthase (EC 2.3.1.-), encoded by ATTsu_0_3G35850.
- [FA0706] 18:0-acp [Stearoyl-(acyl-carrier-protein)] [chloroplast] + [GL0201] DG(18:2(9Z,12Z)_18:3(9Z,12Z,15Z)) [chloroplastMembrane] + 0.459252 prot_G00261 [chloroplast] => holo-[acyl-carrier-protein] [chloroplast] + [GL0301] TG(18:2(9Z,12Z)/18:3(9Z,12Z,15Z)/18:0) [plastoglobuli]. phytyl ester synthase (EC 2.3.1.-), encoded by ATTsu_0_1G50020.
- [FA0706] 18:0-acp [Stearoyl-(acyl-carrier-protein)] [chloroplast] + [GL0201] DG(18:2(9Z,12Z)_18:3(9Z,12Z,15Z)) [chloroplastMembrane] + 0.461925 prot_G00900 [chloroplast] => holo-[acyl-carrier-protein] [chloroplast] + [GL0301] TG(18:2(9Z,12Z)/18:3(9Z,12Z,15Z)/18:0) [plastoglobuli]. phytyl ester synthase (EC 2.3.1.-), encoded by ATTsu_0_3G35850.
- [GL0501] MGDG(18:2(9Z,12Z)_18:3(9Z,12Z,15Z)) [chloroplastMembrane] + [GL0501] MGDG(18:2(9Z,12Z)/16:1(7Z)), prokaryotic [chloroplastMembrane] + 0.447799 prot_standard [chloroplast] => [GL0501] DGDG(18:2(9Z,12Z)_18:3(9Z,12Z,15Z)) [chloroplastMembrane] + [GL0201] DG(18:2(9Z,12Z)/16:1(7Z)), prokaryotic [chloroplastMembrane]. galactolipid galactosyltransferase (EC 2.4.1.184), no gene assigned.
- [FA0706] 18:1(9Z)-acp [Oleoyl-(acyl-carrier-protein)] [chloroplast] + [GL0201] DG(18:2(9Z,12Z)/16:1(7Z)), prokaryotic [chloroplastMembrane] + 0.459252 prot_G00261 [chloroplast] => holo-[acyl-carrier-protein] [chloroplast] + [GL0301] TG(16:1(7Z)_18:1(9Z)_18:2(9Z,12Z)) [plastoglobuli]. phytyl ester synthase (EC 2.3.1.-), encoded by ATTsu_0_1G50020.
- [FA0706] 18:1(9Z)-acp [Oleoyl-(acyl-carrier-protein)] [chloroplast] + [GL0201] DG(18:2(9Z,12Z)/16:1(7Z)), prokaryotic [chloroplastMembrane] + 0.461925 prot_G00900 [chloroplast] => holo-[acyl-carrier-protein] [chloroplast] + [GL0301] TG(16:1(7Z)_18:1(9Z)_18:2(9Z,12Z)) [plastoglobuli]. phytyl ester synthase (EC 2.3.1.-), encoded by ATTsu_0_3G35850.
- [FA0706] 16:0-acp [Hexadecanoyl-[acyl-carrier-protein]] [chloroplast] + [GL0201] DG(18:2(9Z,12Z)/16:1(7Z)), prokaryotic [chloroplastMembrane] + 0.459252 prot_G00261 [chloroplast] => holo-[acyl-carrier-protein] [chloroplast] + [GL0301] TG(16:0_16:1(7Z)_18:2(9Z,12Z)) [plastoglobuli]. phytyl ester synthase (EC 2.3.1.-), encoded by ATTsu_0_1G50020.
- [FA0706] 16:0-acp [Hexadecanoyl-[acyl-carrier-protein]] [chloroplast] + [GL0201] DG(18:2(9Z,12Z)/16:1(7Z)), prokaryotic [chloroplastMembrane] + 0.461925 prot_G00900 [chloroplast] => holo-[acyl-carrier-protein] [chloroplast] + [GL0301] TG(16:0_16:1(7Z)_18:2(9Z,12Z)) [plastoglobuli]. phytyl ester synthase (EC 2.3.1.-), encoded by ATTsu_0_3G35850.
- [FA0705] CoA 18:2(9Z,12Z) [Linoleoyl-CoA] [chloroplastMembrane] + [GL0201] DG(18:2(9Z,12Z)/16:1(7Z)), prokaryotic [chloroplastMembrane] + 0.459252 prot_G00261 [chloroplast] => CoA [chloroplast] + [GL0301] TG(16:1(7Z)_18:2(9Z,12Z)_18:2(9Z,12Z)) [plastoglobuli]. phytyl ester synthase (EC 2.3.1.-), encoded by ATTsu_0_1G50020.
- [FA0705] CoA 18:2(9Z,12Z) [Linoleoyl-CoA] [chloroplastMembrane] + [GL0201] DG(18:2(9Z,12Z)/16:1(7Z)), prokaryotic [chloroplastMembrane] + 0.461925 prot_G00900 [chloroplast] => CoA [chloroplast] + [GL0301] TG(16:1(7Z)_18:2(9Z,12Z)_18:2(9Z,12Z)) [plastoglobuli]. phytyl ester synthase (EC 2.3.1.-), encoded by ATTsu_0_3G35850.
- [FA0705] CoA 18:3(9Z,12Z,15Z) [Linolenoyl-CoA] [chloroplastMembrane] + [GL0201] DG(18:2(9Z,12Z)/16:1(7Z)), prokaryotic [chloroplastMembrane] + 0.459252 prot_G00261 [chloroplast] => CoA [chloroplast] + [GL0301] TG(16:1(7Z)_18:2(9Z,12Z)_18:3(9Z,12Z,15Z)) [plastoglobuli]. phytyl ester synthase (EC 2.3.1.-), encoded by ATTsu_0_1G50020.
- [FA0705] CoA 18:3(9Z,12Z,15Z) [Linolenoyl-CoA] [chloroplastMembrane] + [GL0201] DG(18:2(9Z,12Z)/16:1(7Z)), prokaryotic [chloroplastMembrane] + 0.461925 prot_G00900 [chloroplast] => CoA [chloroplast] + [GL0301] TG(16:1(7Z)_18:2(9Z,12Z)_18:3(9Z,12Z,15Z)) [plastoglobuli]. phytyl ester synthase (EC 2.3.1.-), encoded by ATTsu_0_3G35850.
- [FA0705] CoA 16:1(7Z) [cis-hexadec-7-enoyl-CoA] [chloroplastMembrane] + [GL0201] DG(18:2(9Z,12Z)/16:1(7Z)), prokaryotic [chloroplastMembrane] + 0.459252 prot_G00261 [chloroplast] => CoA [chloroplast] + [GL0301] TG(16:1(7Z)_16:1(7Z)_18:2(9Z,12Z)) [plastoglobuli]. phytyl ester synthase (EC 2.3.1.-), encoded by ATTsu_0_1G50020.
- [FA0705] CoA 16:1(7Z) [cis-hexadec-7-enoyl-CoA] [chloroplastMembrane] + [GL0201] DG(18:2(9Z,12Z)/16:1(7Z)), prokaryotic [chloroplastMembrane] + 0.461925 prot_G00900 [chloroplast] => CoA [chloroplast] + [GL0301] TG(16:1(7Z)_16:1(7Z)_18:2(9Z,12Z)) [plastoglobuli]. phytyl ester synthase (EC 2.3.1.-), encoded by ATTsu_0_3G35850.
- [FA0705] CoA 16:2(7Z,10Z) [(7Z,10Z)-Hexadecadienoyl-CoA] [chloroplastMembrane] + [GL0201] DG(18:2(9Z,12Z)/16:1(7Z)), prokaryotic [chloroplastMembrane] + 0.459252 prot_G00261 [chloroplast] => CoA [chloroplast] + [GL0301] TG(16:1(7Z)_16:2(7Z,10Z)_18:2(9Z,12Z)) [plastoglobuli]. phytyl ester synthase (EC 2.3.1.-), encoded by ATTsu_0_1G50020.
- [FA0705] CoA 16:2(7Z,10Z) [(7Z,10Z)-Hexadecadienoyl-CoA] [chloroplastMembrane] + [GL0201] DG(18:2(9Z,12Z)/16:1(7Z)), prokaryotic [chloroplastMembrane] + 0.461925 prot_G00900 [chloroplast] => CoA [chloroplast] + [GL0301] TG(16:1(7Z)_16:2(7Z,10Z)_18:2(9Z,12Z)) [plastoglobuli]. phytyl ester synthase (EC 2.3.1.-), encoded by ATTsu_0_3G35850.
- [FA0705] CoA 16:3(7Z,10Z,13Z) [(7Z,10Z,13Z)-Hexadecatrienoyl-CoA] [chloroplastMembrane] + [GL0201] DG(18:2(9Z,12Z)/16:1(7Z)), prokaryotic [chloroplastMembrane] + 0.459252 prot_G00261 [chloroplast] => CoA [chloroplast] + [GL0301] TG(16:1(7Z)_16:3(7Z,10Z,13Z)_18:2(9Z,12Z)) [plastoglobuli]. phytyl ester synthase (EC 2.3.1.-), encoded by ATTsu_0_1G50020.
- [FA0705] CoA 16:3(7Z,10Z,13Z) [(7Z,10Z,13Z)-Hexadecatrienoyl-CoA] [chloroplastMembrane] + [GL0201] DG(18:2(9Z,12Z)/16:1(7Z)), prokaryotic [chloroplastMembrane] + 0.461925 prot_G00900 [chloroplast] => CoA [chloroplast] + [GL0301] TG(16:1(7Z)_16:3(7Z,10Z,13Z)_18:2(9Z,12Z)) [plastoglobuli]. phytyl ester synthase (EC 2.3.1.-), encoded by ATTsu_0_3G35850.
- [FA0706] 18:0-acp [Stearoyl-(acyl-carrier-protein)] [chloroplast] + [GL0201] DG(18:2(9Z,12Z)/16:1(7Z)), prokaryotic [chloroplastMembrane] + 0.459252 prot_G00261 [chloroplast] => holo-[acyl-carrier-protein] [chloroplast] + [GL0301] TG(18:2(9Z,12Z)/16:1(7Z)/18:0) [plastoglobuli]. phytyl ester synthase (EC 2.3.1.-), encoded by ATTsu_0_1G50020.
- [FA0706] 18:0-acp [Stearoyl-(acyl-carrier-protein)] [chloroplast] + [GL0201] DG(18:2(9Z,12Z)/16:1(7Z)), prokaryotic [chloroplastMembrane] + 0.461925 prot_G00900 [chloroplast] => holo-[acyl-carrier-protein] [chloroplast] + [GL0301] TG(18:2(9Z,12Z)/16:1(7Z)/18:0) [plastoglobuli]. phytyl ester synthase (EC 2.3.1.-), encoded by ATTsu_0_3G35850.

Subsystem: lipid remodeling, cold stress